Glycine, serine, alanine, and threonine metabolism in Enterococcus faecium EnGen0321
Subsystem of AGORA2 Enterococcus faecium EnGen0321, a genome-scale metabolic model of Enterococcus faecium EnGen0321, version 2.01. It holds 10 reactions and 19 genes.

reaction | equation | compartment | EC | gene rule | PMID
ASAD: aspartate-semialdehyde dehydrogenase | L-Aspartate 4-semialdehyde + Nicotinamide adenine dinucleotide phosphate + hydrogenphosphate <=> 4-Phospho-L-aspartate + proton + Nicotinamide adenine dinucleotide phosphate - reduced | cytosol | 1.2.1.11 | 1158650.3.2442_2.peg | -
ASPK: aspartate kinase | L-aspartate + ATP <=> 4-Phospho-L-aspartate + ADP | cytosol | 2.7.2.4 | 1158650.3.2441.peg | -
CHOLD: choline dehydrogenase | Choline + Nicotinamide adenine dinucleotide => betaine aldehyde + proton + Nicotinamide adenine dinucleotide - reduced | cytosol | 1.1.1.-, 1.1.1.1 | E6A31_RS00955 or WP_002287572.1 or UKM_RS07100 or E6A31_RS07065 or WP_002303106.1 or E6A31_RS13330 or E6A31_RS02965 or UKM_RS09600 | -
CYSTS2: L-Serine hydro-lyase (adding homocysteine) | Hydrogen sulfide + L-serine => L-cysteine + Water | cytosol | - | UKM_RS06700 | -
GCCb: glycine cleavage complex | S-Aminomethyldihydrolipoylprotein + 5,6,7,8-Tetrahydrofolate => Dihydrolipolprotein + 5,10-Methylenetetrahydrofolate + Ammonium | cytosol | 2.1.2.10 | (unknown gene and UKM_RS06245) or (WP_002288010.1 or UKM_RS17400) | -
GCCc: glycine-cleavage complex | Dihydrolipolprotein + Nicotinamide adenine dinucleotide => proton + Lipoylprotein + Nicotinamide adenine dinucleotide - reduced | cytosol | 1.8.1.4 | (unknown gene and UKM_RS06245) or (unknown gene and UKM_RS06245 and unknown gene) | -
GHMT2r: Glycine Hydroxymethyltransferase, Reversible | L-serine + 5,6,7,8-Tetrahydrofolate <=> Glycine + Water + 5,10-Methylenetetrahydrofolate | cytosol | 2.1.2.1 | 1158650.3.2539.peg | -
GLYAT: glycine C-acetyltransferase | Acetyl-CoA + Glycine <=> L-2-amino-3-oxobutanoic acid + Coenzyme A | cytosol | 2.3.1.29 | 1158650.3.1596_4.peg | -
PGCDr: 3-Phospho-D-glycerateNAD+ 2-oxidoreductase | 3-Phospho-D-glycerate + Nicotinamide adenine dinucleotide <=> 3-phosphonatooxypyruvate(3-) + proton + Nicotinamide adenine dinucleotide - reduced | cytosol | 1.1.1.95 | 1158650.3.2582.peg or 1158650.3.722.peg | -
THRD: L-threonine dehydrogenase | Nicotinamide adenine dinucleotide + L-threonine => L-2-amino-3-oxobutanoic acid + proton + Nicotinamide adenine dinucleotide - reduced | cytosol | 1.1.1.103 | 1158650.3.1595.peg | -

Genes: 1158650.3.2442_2.peg, 1158650.3.2441.peg, E6A31_RS00955, WP_002287572.1, UKM_RS07100, E6A31_RS07065, WP_002303106.1, E6A31_RS13330, E6A31_RS02965, UKM_RS09600, UKM_RS06700, UKM_RS06245, WP_002288010.1, UKM_RS17400, 1158650.3.2539.peg, 1158650.3.1596_4.peg, 1158650.3.2582.peg, 1158650.3.722.peg, 1158650.3.1595.peg